Pathway: Biotin metabolism - Devosia sp. MC521
KEGG pathway devo00780
Organism: Devosia sp. MC521 (Prokaryotes > Bacteria > Alphaproteobacteria > Devosia)
Derived from the reference map by orthology, which does not show that the pathway is active here.
Class: Metabolism > Metabolism of cofactors and vitamins

[Pimeloyl-ACP biosynthesis, BioC-BioH pathway, malonyl-ACP => pimeloyl-ACP (module M00572, partly present)]
(1) Malonyl-[acyl-carrier protein] => Malonyl-[acp] methyl ester. Reaction R09543. No gene is listed for this step.
(2) Malonyl-[acp] methyl ester => 3-Ketoglutaryl-[acp] methyl ester. Malonyl-[acp] methyl ester + Malonyl-[acyl-carrier protein] <=> 3-Ketoglutaryl-[acp] methyl ester + CO2 + Acyl-carrier protein (R10115, EC 2.3.1.179, 2.3.1.41). Catalysed by 3-oxoacyl-[acyl-carrier-protein] synthase I: fabB (H4N61_18180); 3-oxoacyl-[acyl-carrier-protein] synthase II: fabF (H4N61_04805).
(3) 3-Ketoglutaryl-[acp] methyl ester => 3-Hydroxyglutaryl-[acp] methyl ester. 3-Ketoglutaryl-[acp] methyl ester + NADPH + H+ <=> 3-Hydroxyglutaryl-[acp] methyl ester + NADP+ (R10116, EC 1.1.1.100). Catalysed by 3-oxoacyl-[acyl-carrier protein] reductase: fabG (H4N61_04795), H4N61_05545.
(4) 3-Hydroxyglutaryl-[acp] methyl ester => Enoylglutaryl-[acp] methyl ester. 3-Hydroxyglutaryl-[acp] methyl ester <=> Enoylglutaryl-[acp] methyl ester + H2O (R10117, EC 4.2.1.59). Catalysed by 3-hydroxyacyl-[acyl-carrier-protein] dehydratase: fabZ (H4N61_07750).
(5) Enoylglutaryl-[acp] methyl ester => Glutaryl-[acp] methyl ester. Reaction R10118. No gene is listed for this step.
(6) Glutaryl-[acp] methyl ester => 3-Ketopimeloyl-[acp] methyl ester. Glutaryl-[acp] methyl ester + Malonyl-[acyl-carrier protein] <=> 3-Ketopimeloyl-[acp] methyl ester + CO2 + Acyl-carrier protein (R10119, EC 2.3.1.179, 2.3.1.41). Catalysed by 3-oxoacyl-[acyl-carrier-protein] synthase I: fabB; 3-oxoacyl-[acyl-carrier-protein] synthase II: fabF.
(7) 3-Ketopimeloyl-[acp] methyl ester => 3-Hydroxypimeloyl-[acp] methyl ester. 3-Ketopimeloyl-[acp] methyl ester + NADPH + H+ <=> 3-Hydroxypimeloyl-[acp] methyl ester + NADP+ (R10120, EC 1.1.1.100). Catalysed by 3-oxoacyl-[acyl-carrier protein] reductase: fabG, H4N61_05545.
(8) 3-Hydroxypimeloyl-[acp] methyl ester => Enoylpimeloyl-[acp] methyl ester. 3-Hydroxypimeloyl-[acp] methyl ester <=> Enoylpimeloyl-[acp] methyl ester + H2O (R10121, EC 4.2.1.59). Catalysed by 3-hydroxyacyl-[acyl-carrier-protein] dehydratase: fabZ.
(9) Enoylpimeloyl-[acp] methyl ester => Pimeloyl-[acyl-carrier protein] methyl ester. Reaction R10122. No gene is listed for this step.
(10) Pimeloyl-[acyl-carrier protein] methyl ester => Pimeloyl-[acyl-carrier protein]. Reaction R09725. No gene is listed for this step.

[Further reactions]
Biotin => Biotinyl-5'-AMP. ATP + Biotin <=> Diphosphate + Biotinyl-5'-AMP (R01074, EC 6.3.4.15). Catalysed by BirA family transcriptional regulator, biotin operon repressor / biotin---[acetyl-CoA-carboxylase] ligase: H4N61_07670.
Biotinyl-5'-AMP => Holo-[carboxylase]. Biotinyl-5'-AMP + Apo-[carboxylase] <=> AMP + Holo-[carboxylase] (R05145, EC 6.3.4.15). Catalysed by BirA family transcriptional regulator, biotin operon repressor / biotin---[acetyl-CoA-carboxylase] ligase: H4N61_07670.
